Lactobacillus paracasei strain RI-194 (Tjmoutinho/Lactobacillus): Lysine biosynthesis
Organism: Lacticaseibacillus paracasei
8 reactions and 6 genes.
The model file names no subsystems; reactions are grouped by the subsystem or pathway that their identifiers have in BiGG, VMH, KEGG or MetaCyc, so a group may be only a fragment of its pathway.

- 2-Oxoglutarate + N-acetyl-LL-2,6-diaminopimelate ⇌ L-Glutamate + L-2-Acetamido-6-oxopimelate in the cytosol. Acetyl-L,L-diaminopimelate aminotransferase (EC 2.6.1.-), encoded by 1597__SBML_DOTkSBML_DOT__peg_._1998 or 1597__SBML_DOTkSBML_DOT__peg_._2646.
- H2O + Acetyl-CoA + tetrahydrodipicolinate ⇌ CoA + L-2-Acetamido-6-oxopimelate in the cytosol. Acetyl-CoA:L-2,3,4,5-tetrahydrodipicolinate N2-acetyltransferase (EC 2.3.1.89), encoded by 1597__SBML_DOTkSBML_DOT__peg_._1724.
- H2O + N-acetyl-LL-2,6-diaminopimelate ⇌ Acetate + LL-2,6-Diaminopimelate in the cytosol. N6-Acetyl-LL-2,6-diaminoheptanedioate amidohydrolase (EC 3.5.1.47), encoded by 1597__SBML_DOTkSBML_DOT__peg_._1725.
- LL-2,6-Diaminopimelate ⇌ meso-2,6-Diaminopimelate in the cytosol. LL-2,6-Diaminoheptanedioate 2-epimerase (EC 5.1.1.7), encoded by 1597__SBML_DOTkSBML_DOT__peg_._1721.
- H+ + meso-2,6-Diaminopimelate ⇌ CO2 + L-Lysine in the cytosol. meso-2,6-diaminoheptanedioate carboxy-lyase (L-lysine-forming) (EC 4.1.1.20), encoded by 1597__SBML_DOTkSBML_DOT__peg_._1723.
- ATP + meso-2,6-Diaminopimelate + UDP-N-acetylmuramoyl-L-alanyl-D-glutamate → ADP + Phosphate + H+ + UDP-N-acetylmuramoyl-L-alanyl-D-gamma-glutamyl-meso-2-6-diaminopimelate in the cytosol. UDP-N-acetylmuramoyl-L-alanyl-D-glutamate:(L)-meso-2,6-diaminoheptanedioate gamma-ligase (ADP-forming) (EC 6.3.2.13), no gene assigned.
- ATP + Ala-Ala + UDP-N-acetylmuramoyl-L-alanyl-D-gamma-glutamyl-meso-2-6-diaminopimelate → ADP + Phosphate + H+ + UDP-N-acetylmuramoyl-L-alanyl-D-glutamyl-6-carboxy-L-lysyl-D-alanyl- D-alanine in the cytosol. UDP-N-acetylmuramoyl-L-alanyl-D-glutamyl-meso-2,6-diaminoheptanedioate:D-alanyl-D-alanine ligase(ADP-forming) (EC 6.3.2.10, 6.3.2.15), no gene assigned.
- L-2-Amino-6-oxopimelate → H2O + H+ + tetrahydrodipicolinate in the cytosol. rxn03012 (EC 3.5.99.-), no gene assigned.